Organism: Vibrio cholerae serotype O1 (strain ATCC 39541 / Classical Ogawa 395 / O395)
Category: Metabolite Pathway / Metabolic
Propagated by homology from SMP0652505

Summary
The metabolism of 1-Acyl-sn-glycero-3-phosphoethanolamine compounds represents a tightly coordinated sequence of biosynthetic and degradative processes that connect lipid metabolism with central carbon pathways such as glycolysis. The pathway typically begins with the formation of glycerol 3-phosphate, generated through the NADPH-dependent reduction of dihydroxyacetone phosphate (DHAP) by glycerol-3-phosphate dehydrogenase, linking the lipid pathway to glycolytic intermediates. This glycerol 3-phosphate then serves as a foundational scaffold for phospholipid biosynthesis. In the first acylation step, glycerol-3-phosphate acyltransferase transfers an acyl group from a corresponding acyl-CoA (such as lauroyl-, myristoyl-, or palmitoyl-CoA) to the sn-1 position, producing a lysophosphatidic acid (LysoPA) species. A second acyl chain, typically unsaturated, is added at the sn-2 position by 1-acylglycerol-3-phosphate O-acyltransferase, forming a fully acylated phosphatidic acid (PA). This PA is then activated by CDP-diglyceride synthetase using cytidine triphosphate (CTP) to yield CDP-diacylglycerol (CDP-DG), a key intermediate in the biosynthesis of phospholipids. Through the action of phosphatidylserine synthase, L-serine is incorporated to form phosphatidylserine (PS), which is subsequently decarboxylated by phosphatidylserine decarboxylase to produce phosphatidylethanolamine (PE). This PE can then undergo N-acylation of its ethanolamine headgroup, catalyzed by phospholipase A1, which transfers an additional acyl group (often saturated) from an acyl-CoA to form 1-Acyl-sn-glycero-3-phosphoethanolamine (N-acyl-PE). At this point, the N-acyl-PE molecule may function as a membrane-associated signaling or structural lipid. However, it can also be routed back into central metabolism. Glycerophosphoryl diester phosphodiesterase hydrolyzes the compound to yield 1-acyl-sn-glycerol 3-phosphate, ethanolamine, and a proton. The liberated ethanolamine is further catabolized by ethanolamine ammonia-lyase, which converts it into acetaldehyde and ammonia. Acetaldehyde is then oxidized by acetaldehyde dehydrogenase in the presence of NAD⁺ and Coenzyme A to form acetyl-CoA, a core metabolic intermediate that feeds directly into the TCA cycle or glycolysis via the acetyl-CoA.

Pathway: 1-Acyl-sn-glycero-3-phosphoethanolamine (N-C12:0) metabolism (SMP0702072)